Pentose and glucuronate interconversions in Staphylococcus aureus subsp aureus M876
Subsystem of AGORA2 Staphylococcus aureus subsp aureus M876, a genome-scale metabolic model of Staphylococcus aureus subsp aureus M876, version 2.01. It holds 3 reactions and 3 genes.

1. L-arabinitol:NADP oxidoreductase, EC 1.1.1.21
   L-arabinitol + NADP+ ⇌ L-arabinose + H+ + NADPH  (cytosol)
   Genes: SAEG_RS10170 or SAEG_RS15430
   MetaNetX MNXR757

2. L-ribulose-5-phosphate 3-epimerase, EC 5.1.3.22, 5.-.-.-
   L-Ribulose 5-phosphate ⇌ L-Xylulose 5-phosphate  (cytosol)
   Genes: 585158.3.1666_38.peg
   MetaNetX MNXR5347

3. UDPglucoseNAD+ oxidoreductase, EC 1.1.1.22
   H2O + 2 NAD+ + UDPglucose ⇌ 3 H+ + 2 NADH + UDP-D-glucuronate  (cytosol)
   MetaNetX MNXR70030

Genes: SAEG_RS10170, SAEG_RS15430, 585158.3.1666_38.peg